Cardiolipin Biosynthesis CL(13:0/14:0/18:0/19:0) (SMP0303588)

Organism: Mus musculus
Category: Metabolite Pathway / Metabolic

Summary:
Cardiolipin (CL) is an important component of the inner mitochondrial membrane where it constitutes about 20% of the total lipid composition. It is essential for the optimal function of numerous enzymes that are involved in mitochondrial energy metabolism (Wikipedia). Cardiolipin biosynthesis occurs mainly in the mitochondria, but there also exists an alternative synthesis route for CDP-diacylglycerol that takes place in the endoplasmic reticulum. This second route may supplement this pathway. All membrane-localized enzymes are coloured dark green in the image. First, dihydroxyacetone phosphate (or glycerone phosphate) from glycolysis is used by the cytosolic enzyme glycerol-3-phosphate dehydrogenase [NAD(+)] to synthesize sn-glycerol 3-phosphate. Second, the mitochondrial outer membrane enzyme glycerol-3-phosphate acyltransferase esterifies an acyl-group to the sn-1 position of sn-glycerol 3-phosphate to form 1-acyl-sn-glycerol 3-phosphate (lysophosphatidic acid or LPA). Third, the enzyme 1-acyl-sn-glycerol-3-phosphate acyltransferase converts LPA into phosphatidic acid (PA or 1,2-diacyl-sn-glycerol 3-phosphate) by esterifying an acyl-group to the sn-2 position of the glycerol backbone. PA is then transferred to the inner mitochondrial membrane to continue cardiolipin synthesis. Fourth, magnesium-dependent phosphatidate cytidylyltransferase catalyzes the conversion of PA into CDP-diacylglycerol. Fifth, CDP-diacylglycerol--glycerol-3-phosphate 3-phosphatidyltransferase synthesizes phosphatidylglycerophosphate (PGP). Sixth, phosphatidylglycerophosphatase and protein-tyrosine phosphatase dephosphorylates PGP to form phosphatidylglycerol (PG). Last, cardiolipin synthase catalyzes the synthesis of cardiolipin by transferring a phosphatidyl group from a second CDP-diacylglycerol to PG. It requires a divalent metal cation cofactor.

References:
PMID 3027100, PMID 3755721, PMID 3015943, PMID 1721057, PMID 16682971, PMID 16141072